Path2Models BMID000000140858: Folate biosynthesis
Organism: Schizosaccharomyces pombe (strain 972 / ATCC 24843)
19 reactions and 7 genes.
The model assigns no subsystems; reactions are grouped by the KEGG pathway of their KEGG reaction, so a group may be only a fragment of its pathway. Arrows are two-way because the pipeline did not curate directions.

1. dihydrofolate:NAD+ oxidoreductase (MNXR14999_i), EC 1.5.1.3
   H(+) + NADH(2-) + folate <=> dihydrofolate(2-) + NAD(+)  (intracellular)
   Genes: dfr1 [SPCC1223_08c]

2. 5,6,7,8-tetrahydrofolate:NAD+ oxidoreductase (MNXR14705_i), EC 1.5.1.3
   H(+) + NADH(2-) + dihydrofolate(2-) <=> (6S)-5,6,7,8-tetrahydrofolate + NAD(+)  (intracellular)
   Genes: dfr1 [SPCC1223_08c]

3. 5,6,7,8-tetrahydrofolate:NAD+ oxidoreductase (MNXR14706_i), EC 1.5.1.3
   2 H(+) + 2 NADH(2-) + folate <=> (6S)-5,6,7,8-tetrahydrofolate + 2 NAD(+)  (intracellular)
   Genes: dfr1 [SPCC1223_08c]

4. 5,6,7,8-tetrahydrofolate:NADP+ oxidoreductase (MNXR1561_i), EC 1.5.1.3
   H(+) + dihydrofolate(2-) + NADPH <=> NADP(+) + (6S)-5,6,7,8-tetrahydrofolate  (intracellular)
   Genes: dfr1 [SPCC1223_08c]

5. dihydrofolate:NADP+ oxidoreductase (MNXR2269_i), EC 1.5.1.3
   H(+) + NADPH + folate <=> dihydrofolate(2-) + NADP(+)  (intracellular)
   Genes: dfr1 [SPCC1223_08c]

6. 7,8-dihydropteroate:L-glutamate ligase (ADP-forming) (MNXR32670_i), EC 6.3.2.12, 6.3.2.17
   H(+) + dihydrofolate(2-) + ADP + phosphate <=> ATP + L-glutamate + 7,8-dihydropteroate  (intracellular)
   Genes: fol3 [SPAC227_09] or met7 [SPBC1709_17]

7. 2-amino-4-hydroxy-6-hydroxymethyl-7,8-dihydropteridine-diphosphate:4-aminobenzoate 2-amino-4-hydroxydihydropteridine-6-methenyltransferase (MNXR55231_i), EC 2.5.1.15
   2-Amino-4-hydroxy-6-hydroxymethyl-7,8-dihydropteridine diphosphate + 4-aminobenzoate <=> diphosphate(3-) + 7,8-dihydropteroate  (intracellular)
   Genes: fol1 [SPBC1734_03]

8. 2-amino-4-hydroxy-6-hydroxymethyl-7,8-dihydropteridine:4-aminobenzoate 2-amino-4-hydroxydihydropteridine-6-methenyltransferase (MNXR1587_i), EC 2.5.1.15
   H2O + 7,8-dihydropteroate <=> 4-aminobenzoate + 2-amino-6-(hydroxymethyl)-7,8-dihydropteridin-4-ol  (intracellular)
   Genes: fol1 [SPBC1734_03]

9. ATP:2-amino-4-hydroxy-6-hydroxymethyl-7,8-dihydropteridine 6'-pyrophosphotransferase (MNXR55638_i), EC 2.7.6.3
   H(+) + 2-Amino-4-hydroxy-6-hydroxymethyl-7,8-dihydropteridine diphosphate + AMP <=> ATP + 2-amino-6-(hydroxymethyl)-7,8-dihydropteridin-4-ol  (intracellular)
   Genes: fol1 [SPBC1734_03]

10. 2-amino-4-hydroxy-6-(D-erythro-1,2,3-trihydroxypropyl)-7,8-dihydropteridine glycolaldehyde-lyase (MNXR1567_i), EC 4.1.2.25
   7,8-dihydroneopterin <=> glycolaldehyde + 2-amino-6-(hydroxymethyl)-7,8-dihydropteridin-4-ol  (intracellular)
   Genes: fol1 [SPBC1734_03]

11. chorismate:L-glutamine aminotransferase (MNXR30623_i), EC 2.6.1.85
   chorismate(2-) + L-glutamine zwitterion <=> 4-amino-4-deoxychorismate(1-) + L-glutamate  (intracellular)
   Genes: abz1 [SPBP8B7_29]

12. Tetrahydrofolyl-[Glu](n):L-glutamate gamma-ligase (ADP-forming) (MNXR36005_i), EC 6.3.2.17
   Tetrahydrofolyl-[Glu](n) + ATP + L-glutamate <=> Tetrahydrofolyl-[Glu](n) + ADP + phosphate  (intracellular)
   Genes: fol3 [SPAC227_09] or met7 [SPBC1709_17]

13. Tetrahydrofolate:L-glutamate gamma-ligase (ADP-forming) (MNXR55940_i), EC 6.3.2.17
   ATP + (6S)-5,6,7,8-tetrahydrofolate + L-glutamate <=> a tetrahydrofolate-glutamate + ADP + phosphate  (intracellular)
   Genes: fol3 [SPAC227_09] or met7 [SPBC1709_17]

14. 5,6,7,8-tetrahydrofolate:NADP+ oxidoreductase (MNXR14707_i), EC 1.5.1.3
   2 H(+) + 2 NADPH + folate <=> 2 NADP(+) + (6S)-5,6,7,8-tetrahydrofolate  (intracellular)
   Genes: dfr1 [SPCC1223_08c]

15. 2-Amino-4-hydroxy-6-(erythro-1,2,3-trihydroxypropyl) dihydropteridine triphosphate hydrolase (MNXR59688_i), EC 3.5.4.16
   H(+) + H2O + 7,8-dihydroneopterin 3'-triphosphate(4-) <=> 2,5-Diamino-6-(5'-triphosphoryl-3',4'-trihydroxy-2'-oxopentyl)- amino-4-oxopyrimidine  (intracellular)
   Genes: fol2 [SPAC17A5_13]

16. 2,5-Diaminopyrimidine nucleoside triphosphate mutase (MNXR59765_i), EC 3.5.4.16
   H(+) + triaminopyrimidine triphosphate <=> 2,5-Diamino-6-(5'-triphosphoryl-3',4'-trihydroxy-2'-oxopentyl)- amino-4-oxopyrimidine  (intracellular)
   Genes: fol2 [SPAC17A5_13]

17. GTP 8,9-hydrolase (MNXR59148_i), EC 3.5.4.16
   H(+) + H2O + GTP <=> Formamidopyrimidine nucleoside triphosphate  (intracellular)
   Genes: fol2 [SPAC17A5_13]

18. formamidopyrimidine nucleoside triphosphate amidohydrolase (MNXR59764_i), EC 3.5.4.16
   H2O + Formamidopyrimidine nucleoside triphosphate <=> 2 H(+) + formate + triaminopyrimidine triphosphate  (intracellular)
   Genes: fol2 [SPAC17A5_13]

19. 2-Amino-4-hydroxy-6-(erythro-1,2,3-trihydroxypropyl) dihydropteridine triphosphate phosphohydrolase (alkaline optimum) (MNXR603_i), EC 3.1.3.1
   3 H2O + 7,8-dihydroneopterin 3'-triphosphate(4-) <=> 2 H(+) + 3 phosphate + 7,8-dihydroneopterin  (intracellular)
   Genes: pho8 [SPBC14F5_13c]